EMBL GEMs Prevotella dentasini JCM 15908: Lipids
Organism: Prevotella dentasini JCM 15908
4 reactions and 1 gene.
The model file names no subsystems; reactions are grouped by the subsystem or pathway that their identifiers have in BiGG, VMH, KEGG or MetaCyc, so a group may be only a fragment of its pathway.

reaction | equation | compartment | EC | gene rule | PMID
ACACT5r_1: Acetyl CoA C acyltransferase  decanoyl CoA | Acetyl-CoA + Decanoyl CoA <-> 3-Oxododecanoyl-CoA + CoA | cytosol | 2.3.1.16 | - | -
ACACT6r_1: Acetyl CoA C acyltransferase  dodecanoyl CoA | Acetyl-CoA + Dodecanoyl CoA n C120CoA <-> 3-Oxotetradecanoyl-CoA + CoA | cytosol | - | - | -
ACOAD4_1: Acyl CoA dehydrogenase  decanoyl CoA | NAD+ + Decanoyl CoA <-> Trans-Dec-2-enoyl-CoA + H+ + NADH | cytosol | 1.1.1, 1.3.99.3 | WP_025002289.1 | -
ACOAD5_1: Acyl CoA dehydrogenase  dodecanoyl CoA | NAD+ + Dodecanoyl CoA n C120CoA <-> H+ + NADH + Trans Dodec 2 enoyl CoA | cytosol | - | WP_025002289.1 | -